Model Exported from COBRA Toolbox (emilpaulitz/PCM): MetaCyc:Calvin-Benson-Bassham cycle
Organism: an organism or community that the file does not name
35 reactions and 20 genes.

1. D-Fructose-1,6-bisphosphate 1-phosphohydrolase, EC 3.1.3.11
   H2O, water + Fructose 1,6-bisphosphate + 4.18033 prot_G00668 → Orthophosphate + 2 H+, proton + D-Fructose 6-phosphate  (chloroplast)
   Genes: ATBur_0_3G49330
   Rhea 11064, 11065; KEGG R00762; MetaNetX MNXR147046

2. D-glyceraldehyde-3-phosphate:NADP+ oxidoreductase (phosphorylating), EC 1.2.1.13, 1.2.1.59
   NADPH + H+, proton + 3-Phospho-D-glyceroyl phosphate + 0.0234215 prot_G00935 → NADP+ + Orthophosphate + Glyceraldehyde 3-phosphate  (chloroplast)
   Genes: ATBur_0_3G35640
   Rhea 10296, 10297; KEGG R01063; MetaNetX MNXR191945

3. D-glyceraldehyde-3-phosphate aldose-ketose-isomerase, EC 5.3.1.1
   Glyceraldehyde 3-phosphate + 0.00227297 prot_G00595 → glycerone phosphate  (chloroplast)
   Genes: ATBur_0_2G20880
   Rhea 18585, 18586; KEGG R01015; MetaNetX MNXR146574

4. D-glyceraldehyde-3-phosphate aldose-ketose-isomerase (reversible), EC 5.3.1.1
   glycerone phosphate + 0.00709671 prot_G00595 → Glyceraldehyde 3-phosphate  (chloroplast)
   Genes: ATBur_0_2G20880
   Rhea 18585, 18586; KEGG R01015; MetaNetX MNXR146574

5. D-Fructose 6-phosphate:D-glyceraldehyde-3-phosphate glycolaldehyde transferase, EC 2.2.1.1
   D-Fructose 6-phosphate + Glyceraldehyde 3-phosphate + 0.17326 prot_G00563 → 2 H+, proton + Xylulose 5-phosphate + Erythrose 4-phosphate  (chloroplast)
   Genes: ATBur_0_2G44000
   Rhea 27626, 27627; KEGG R01067; MetaNetX MNXR106812

6. D-glyceraldehyde-3-phosphate:NADP+ oxidoreductase (phosphorylating), EC 1.2.1.13, 1.2.1.59
   NADPH + H+, proton + 3-Phospho-D-glyceroyl phosphate + 0.0262377 prot_G00286 + 0.0236224 prot_G00302 → NADP+ + Orthophosphate + Glyceraldehyde 3-phosphate  (chloroplast)
   Genes: ATBur_0_1G21660 and ATBur_0_1G41780
   Rhea 10296, 10297; KEGG R01063; MetaNetX MNXR191945

7. D-Fructose 6-phosphate:D-glyceraldehyde-3-phosphate glycolaldehyde transferase, EC 2.2.1.1
   D-Fructose 6-phosphate + Glyceraldehyde 3-phosphate + 0.173354 prot_G00688 → 2 H+, proton + Xylulose 5-phosphate + Erythrose 4-phosphate  (chloroplast)
   Genes: ATBur_0_3G55600
   Rhea 27626, 27627; KEGG R01067; MetaNetX MNXR106812

8. D-glyceraldehyde-3-phosphate:NADP+ oxidoreductase (phosphorylating), EC 1.2.1.13, 1.2.1.59
   NADPH + H+, proton + 3-Phospho-D-glyceroyl phosphate + 0.0236224 prot_G00302 + 0.0234215 prot_G00935 → NADP+ + Orthophosphate + Glyceraldehyde 3-phosphate  (chloroplast)
   Genes: ATBur_0_1G21660 and ATBur_0_3G35640
   Rhea 10296, 10297; KEGG R01063; MetaNetX MNXR191945

9. D-fructose-1,6-bisphosphate D-glyceraldehyde-3-phosphate-lyase (glycerone-phosphate-forming) (reversible), EC 4.1.2.13
   4 H+, proton + glycerone phosphate + Glyceraldehyde 3-phosphate + 1.22417 prot_G00627 → Fructose 1,6-bisphosphate  (chloroplast)
   Genes: ATBur_0_2G10110
   Rhea 14729, 14730; KEGG R01068; MetaNetX MNXR153519

10. D-fructose-1,6-bisphosphate D-glyceraldehyde-3-phosphate-lyase (glycerone-phosphate-forming), EC 4.1.2.13
   Fructose 1,6-bisphosphate + 0.151835 prot_G00627 → 4 H+, proton + glycerone phosphate + Glyceraldehyde 3-phosphate  (chloroplast)
   Genes: ATBur_0_2G10110
   Rhea 14729, 14730; KEGG R01068; MetaNetX MNXR153519

11. D-glyceraldehyde-3-phosphate:NADP+ oxidoreductase (phosphorylating), EC 1.2.1.13, 1.2.1.59
   NADPH + H+, proton + 3-Phospho-D-glyceroyl phosphate + 0.0262377 prot_G00286 + 0.0234215 prot_G00935 → NADP+ + Orthophosphate + Glyceraldehyde 3-phosphate  (chloroplast)
   Genes: ATBur_0_1G41780 and ATBur_0_3G35640
   Rhea 10296, 10297; KEGG R01063; MetaNetX MNXR191945

12. D-fructose-1,6-bisphosphate D-glyceraldehyde-3-phosphate-lyase (glycerone-phosphate-forming) (reversible), EC 4.1.2.13
   4 H+, proton + glycerone phosphate + Glyceraldehyde 3-phosphate + 1.24014 prot_G00420 → Fructose 1,6-bisphosphate  (chloroplast)
   Genes: ATBur_0_2G21050
   Rhea 14729, 14730; KEGG R01068; MetaNetX MNXR153519

13. D-fructose-1,6-bisphosphate D-glyceraldehyde-3-phosphate-lyase (glycerone-phosphate-forming), EC 4.1.2.13
   Fructose 1,6-bisphosphate + 0.153816 prot_G00420 → 4 H+, proton + glycerone phosphate + Glyceraldehyde 3-phosphate  (chloroplast)
   Genes: ATBur_0_2G21050
   Rhea 14729, 14730; KEGG R01068; MetaNetX MNXR153519

14. D-Fructose 6-phosphate:D-glyceraldehyde-3-phosphate glycolaldehyde transferase (reversible), EC 2.2.1.1
   2 H+, proton + Xylulose 5-phosphate + Erythrose 4-phosphate + 0.17326 prot_G00563 → D-Fructose 6-phosphate + Glyceraldehyde 3-phosphate  (chloroplast)
   Genes: ATBur_0_2G44000
   Rhea 27626, 27627; KEGG R01067; MetaNetX MNXR106812

15. D-fructose-1,6-bisphosphate D-glyceraldehyde-3-phosphate-lyase (glycerone-phosphate-forming) (reversible), EC 4.1.2.13
   4 H+, proton + glycerone phosphate + Glyceraldehyde 3-phosphate + 1.24274 prot_G01010 → Fructose 1,6-bisphosphate  (chloroplast)
   Genes: ATBur_0_4G46120
   Rhea 14729, 14730; KEGG R01068; MetaNetX MNXR153519

16. D-fructose-1,6-bisphosphate D-glyceraldehyde-3-phosphate-lyase (glycerone-phosphate-forming), EC 4.1.2.13
   Fructose 1,6-bisphosphate + 0.154139 prot_G01010 → 4 H+, proton + glycerone phosphate + Glyceraldehyde 3-phosphate  (chloroplast)
   Genes: ATBur_0_4G46120
   Rhea 14729, 14730; KEGG R01068; MetaNetX MNXR153519

17. D-Fructose 6-phosphate:D-glyceraldehyde-3-phosphate glycolaldehyde transferase (reversible), EC 2.2.1.1
   2 H+, proton + Xylulose 5-phosphate + Erythrose 4-phosphate + 0.173354 prot_G00688 → D-Fructose 6-phosphate + Glyceraldehyde 3-phosphate  (chloroplast)
   Genes: ATBur_0_3G55600
   Rhea 27626, 27627; KEGG R01067; MetaNetX MNXR106812

18. sedoheptulose 1,7-bisphosphate D-glyceraldehyde-3-phosphate-lyase (reversible), EC 4.1.2.13
   glycerone phosphate + Erythrose 4-phosphate + 1.22417 prot_G00627 → Sedoheptulose 1,7-bisphosphate  (chloroplast)
   Genes: ATBur_0_2G10110
   Rhea 30167, 30168; KEGG R01829; MetaNetX MNXR146784

19. sedoheptulose 1,7-bisphosphate D-glyceraldehyde-3-phosphate-lyase, EC 4.1.2.13
   Sedoheptulose 1,7-bisphosphate + 3264.44 prot_G00627 → glycerone phosphate + Erythrose 4-phosphate  (chloroplast)
   Genes: ATBur_0_2G10110
   Rhea 30167, 30168; KEGG R01829; MetaNetX MNXR146784

20. sedoheptulose 1,7-bisphosphate D-glyceraldehyde-3-phosphate-lyase (reversible), EC 4.1.2.13
   glycerone phosphate + Erythrose 4-phosphate + 1.24014 prot_G00420 → Sedoheptulose 1,7-bisphosphate  (chloroplast)
   Genes: ATBur_0_2G21050
   Rhea 30167, 30168; KEGG R01829; MetaNetX MNXR146784

21. sedoheptulose 1,7-bisphosphate D-glyceraldehyde-3-phosphate-lyase, EC 4.1.2.13
   Sedoheptulose 1,7-bisphosphate + 3307.04 prot_G00420 → glycerone phosphate + Erythrose 4-phosphate  (chloroplast)
   Genes: ATBur_0_2G21050
   Rhea 30167, 30168; KEGG R01829; MetaNetX MNXR146784

22. sedoheptulose 1,7-bisphosphate D-glyceraldehyde-3-phosphate-lyase (reversible), EC 4.1.2.13
   glycerone phosphate + Erythrose 4-phosphate + 1.24274 prot_G01010 → Sedoheptulose 1,7-bisphosphate  (chloroplast)
   Genes: ATBur_0_4G46120
   Rhea 30167, 30168; KEGG R01829; MetaNetX MNXR146784

23. sedoheptulose 1,7-bisphosphate D-glyceraldehyde-3-phosphate-lyase, EC 4.1.2.13
   Sedoheptulose 1,7-bisphosphate + 3313.98 prot_G01010 → glycerone phosphate + Erythrose 4-phosphate  (chloroplast)
   Genes: ATBur_0_4G46120
   Rhea 30167, 30168; KEGG R01829; MetaNetX MNXR146784

24. Sedoheptulose 1,7-bisphosphate 1-phosphohydrolase, EC 3.1.3.11, 3.1.3.37
   H2O, water + Sedoheptulose 1,7-bisphosphate + 2.33591 prot_G00746 → Orthophosphate + Sedoheptulose 7-phosphate  (chloroplast)
   Genes: ATBur_0_3G50990
   Rhea 17461, 17462; KEGG R01845; MetaNetX MNXR146377

25. D-Ribulose-5-phosphate 3-epimerase (reversible), EC 5.1.3.1
   Xylulose 5-phosphate + 0.000975235 prot_G01246 → Ribulose 5-phosphate  (chloroplast)
   Genes: ATBur_0_5G60140
   Rhea 13677, 13678; KEGG R01529; MetaNetX MNXR104083

26. D-Ribulose-5-phosphate 3-epimerase, EC 5.1.3.1
   Ribulose 5-phosphate + 0.000975235 prot_G01246 → Xylulose 5-phosphate  (chloroplast)
   Genes: ATBur_0_5G60140
   Rhea 13677, 13678; KEGG R01529; MetaNetX MNXR104083

27. Ru5P kinase, EC 2.7.1.19
   Adenosine 5-triphosphate + Ribulose 5-phosphate + 0.0168559 prot_G00119 → Adenosine 5-diphosphate + H+, proton + Ribulose 1,5-bisphosphate  (chloroplast)
   Genes: ATBur_0_1G38440
   Rhea 19365, 19366; KEGG R01523; MetaNetX MNXR191166

28. ATP:3-phospho-D-glycerate 1-phosphotransferase (reversible), EC 2.7.2.3
   Adenosine 5-diphosphate + 3-Phospho-D-glyceroyl phosphate + 0.00435667 prot_G00139 → Adenosine 5-triphosphate + 3-Phosphoglycerate  (chloroplast)
   Genes: ATBur_0_1G51190
   Rhea 14801, 14802; KEGG R01512; MetaNetX MNXR191159

29. ATP:3-phospho-D-glycerate 1-phosphotransferase, EC 2.7.2.3
   Adenosine 5-triphosphate + 3-Phosphoglycerate + 0.135432 prot_G00139 → Adenosine 5-diphosphate + 3-Phospho-D-glyceroyl phosphate  (chloroplast)
   Genes: ATBur_0_1G51190
   Rhea 14801, 14802; KEGG R01512; MetaNetX MNXR191159

30. ATP:3-phospho-D-glycerate 1-phosphotransferase (reversible), EC 2.7.2.3
   Adenosine 5-diphosphate + 3-Phospho-D-glyceroyl phosphate + 0.00436922 prot_G00693 → Adenosine 5-triphosphate + 3-Phosphoglycerate  (chloroplast)
   Genes: ATBur_0_3G21650
   Rhea 14801, 14802; KEGG R01512; MetaNetX MNXR191159

31. ATP:3-phospho-D-glycerate 1-phosphotransferase, EC 2.7.2.3
   Adenosine 5-triphosphate + 3-Phosphoglycerate + 0.135823 prot_G00693 → Adenosine 5-diphosphate + 3-Phospho-D-glyceroyl phosphate  (chloroplast)
   Genes: ATBur_0_3G21650
   Rhea 14801, 14802; KEGG R01512; MetaNetX MNXR191159

32. RuBisCO, EC 4.1.1.39
   H2O, water + Ribulose 1,5-bisphosphate + CO2, carbon dioxide + 1.14905 prot_G00374 + 3.58774 prot_O03042 → 2 H+, proton + 2 3-Phosphoglycerate + rubisco carboxylation/oxygenation constraint  (chloroplast)
   Genes: ATBur_0_1G59650 and AtCg00490
   Rhea 23124, 23125; KEGG R00024; MetaNetX MNXR191185

33. RuBisCO, EC 4.1.1.39
   H2O, water + Ribulose 1,5-bisphosphate + CO2, carbon dioxide + 1.15244 prot_G01239 + 3.58774 prot_O03042 → 2 H+, proton + 2 3-Phosphoglycerate + rubisco carboxylation/oxygenation constraint  (chloroplast)
   Genes: ATBur_0_5G38070 and AtCg00490
   Rhea 23124, 23125; KEGG R00024; MetaNetX MNXR191185

34. RuBisCO, EC 4.1.1.39
   H2O, water + Ribulose 1,5-bisphosphate + CO2, carbon dioxide + 1.15461 prot_G01307 + 3.58774 prot_O03042 → 2 H+, proton + 2 3-Phosphoglycerate + rubisco carboxylation/oxygenation constraint  (chloroplast)
   Genes: ATBur_0_5G38080 and AtCg00490
   Rhea 23124, 23125; KEGG R00024; MetaNetX MNXR191185

35. RuBisCO, EC 4.1.1.39
   H2O, water + Ribulose 1,5-bisphosphate + CO2, carbon dioxide + 1.14932 prot_G01305 + 3.58774 prot_O03042 → 2 H+, proton + 2 3-Phosphoglycerate + rubisco carboxylation/oxygenation constraint  (chloroplast)
   Genes: ATBur_0_5G38090 and AtCg00490
   Rhea 23124, 23125; KEGG R00024; MetaNetX MNXR191185